Metabolic pathways - Pasteurella multocida 36950 (part 3 of 6)
KEGG pathway pmp01100
Organism: Pasteurella multocida 36950 (Prokaryotes > Bacteria > other Gammaproteobacteria > Pasteurella)
Genes are placed on KEGG's reference pathway by orthology. The organism may not use every step.

[ADP-LDmanHep biosynthesis, sedoheptulose-7P => ADP-LDmanHep (module M00064, complete in this genome)]
(2) D-glycero-beta-D-manno-Heptose 7-phosphate <=> D-glycero-beta-D-manno-Heptose 1,7-bisphosphate. ATP + D-glycero-beta-D-manno-Heptose 7-phosphate <=> ADP + D-glycero-beta-D-manno-Heptose 1,7-bisphosphate (R05646, EC 2.7.1.167). Catalysed by D-beta-D-heptose 7-phosphate kinase / D-beta-D-heptose 1-phosphate adenosyltransferase: hldE (Pmu_09720).
(3) D-glycero-beta-D-manno-Heptose 1,7-bisphosphate <=> D-glycero-beta-D-manno-Heptose 1-phosphate. D-glycero-beta-D-manno-Heptose 1,7-bisphosphate + H2O <=> D-glycero-beta-D-manno-Heptose 1-phosphate + Orthophosphate (R05647, EC 3.1.3.82). Catalysed by D-glycero-D-manno-heptose 1,7-bisphosphate phosphatase: gmhB (Pmu_20430).
(4) D-glycero-beta-D-manno-Heptose 1-phosphate <=> ADP-D-glycero-beta-D-manno-heptose. ATP + D-glycero-beta-D-manno-Heptose 1-phosphate <=> Diphosphate + ADP-D-glycero-beta-D-manno-heptose (R05644, EC 2.7.7.70). Catalysed by D-beta-D-heptose 7-phosphate kinase / D-beta-D-heptose 1-phosphate adenosyltransferase: hldE.
(5) ADP-D-glycero-beta-D-manno-heptose <=> ADP-L-glycero-beta-D-manno-heptose (R05176, EC 5.1.3.20). Catalysed by ADP-L-glycero-D-manno-heptose 6-epimerase: rfaD (Pmu_20070).

[Coenzyme A biosynthesis, pantothenate => CoA (module M00120, complete in this genome)]
(1) Pantothenate <=> D-4'-Phosphopantothenate. ATP + Pantothenate <=> ADP + D-4'-Phosphopantothenate (R03018, EC 2.7.1.33). Catalysed by type I pantothenate kinase: coaA (Pmu_15830).
(2) D-4'-Phosphopantothenate <=> (R)-4'-Phosphopantothenoyl-L-cysteine. CTP + D-4'-Phosphopantothenate + L-Cysteine <=> CMP + Diphosphate + (R)-4'-Phosphopantothenoyl-L-cysteine (R04231, EC 6.3.2.5). Catalysed by phosphopantothenoylcysteine decarboxylase / phosphopantothenate---cysteine ligase: coaBC (Pmu_00090).
(3) (R)-4'-Phosphopantothenoyl-L-cysteine <=> Pantetheine 4'-phosphate. (R)-4'-Phosphopantothenoyl-L-cysteine <=> Pantetheine 4'-phosphate + CO2 (R03269, EC 4.1.1.36). Catalysed by phosphopantothenoylcysteine decarboxylase / phosphopantothenate---cysteine ligase: coaBC.
(4) Pantetheine 4'-phosphate <=> Dephospho-CoA. ATP + Pantetheine 4'-phosphate <=> Diphosphate + Dephospho-CoA (R03035, EC 2.7.7.3). Catalysed by pantetheine-phosphate adenylyltransferase: coaD (Pmu_19670).
(5) Dephospho-CoA <=> CoA. ATP + Dephospho-CoA <=> ADP + CoA (R00130, EC 2.7.1.24). Catalysed by dephospho-CoA kinase: coaE (Pmu_12310).

[Biotin biosynthesis, pimeloyl-ACP/CoA => biotin (module M00123, complete in this genome)]
(1) Pimeloyl-[acyl-carrier protein] <=> 8-Amino-7-oxononanoate. Pimeloyl-[acyl-carrier protein] + L-Alanine <=> 8-Amino-7-oxononanoate + Acyl-carrier protein + CO2 (R10124, EC 2.3.1.47). Catalysed by 8-amino-7-oxononanoate synthase: bioF (Pmu_14320).
(2) New starting compound: Pimeloyl-CoA <=> 8-Amino-7-oxononanoate. Pimeloyl-CoA + L-Alanine <=> 8-Amino-7-oxononanoate + CoA + CO2 (R03210, EC 2.3.1.47). Catalysed by 8-amino-7-oxononanoate synthase: bioF.
(3) 8-Amino-7-oxononanoate <=> 7,8-Diaminononanoate. S-Adenosyl-L-methionine + 8-Amino-7-oxononanoate <=> S-Adenosyl-4-methylthio-2-oxobutanoate + 7,8-Diaminononanoate (R03231, EC 2.6.1.62). Catalysed by adenosylmethionine---8-amino-7-oxononanoate aminotransferase: bioA (Pmu_14330).
(4) 7,8-Diaminononanoate <=> Dethiobiotin. ATP + 7,8-Diaminononanoate + CO2 <=> ADP + Orthophosphate + Dethiobiotin (R03182, EC 6.3.3.3). Catalysed by dethiobiotin synthetase: bioD1 (Pmu_07080), bioD2 (Pmu_14290).
(5) Dethiobiotin <=> Biotin. Dethiobiotin + Sulfur donor + 2 S-Adenosyl-L-methionine + 2 e- + 2 H+ <=> Biotin + 2 L-Methionine + 2 5'-Deoxyadenosine (R01078, EC 2.8.1.6). Catalysed by biotin synthase: bioB (Pmu_04430).

[Homoprotocatechuate degradation, homoprotocatechuate => 2-oxohept-3-enedioate (module M00533, complete in this genome)]
(1) 3,4-Dihydroxyphenylacetate <=> 2-Hydroxy-5-carboxymethylmuconate semialdehyde. 3,4-Dihydroxyphenylacetate + Oxygen <=> 2-Hydroxy-5-carboxymethylmuconate semialdehyde (R03303, EC 1.13.11.15). Catalysed by 3,4-dihydroxyphenylacetate 2,3-dioxygenase: hpcB (Pmu_17980).
(2) 2-Hydroxy-5-carboxymethylmuconate semialdehyde <=> 5-Carboxymethyl-2-hydroxymuconate. 2-Hydroxy-5-carboxymethylmuconate semialdehyde + NAD+ + H2O <=> 5-Carboxymethyl-2-hydroxymuconate + NADH + H+ (R04418, EC 1.2.1.60). Catalysed by 5-carboxymethyl-2-hydroxymuconic-semialdehyde dehydrogenase: hpcC (Pmu_17970).
(3) 5-Carboxymethyl-2-hydroxymuconate <=> 5-Carboxy-2-oxohept-3-enedioate (R04379, EC 5.3.3.10). Catalysed by 5-carboxymethyl-2-hydroxymuconate isomerase: hpcD (Pmu_17990).
(4) 5-Carboxy-2-oxohept-3-enedioate <=> 2-Hydroxyhepta-2,4-dienedioate. 5-Carboxy-2-oxohept-3-enedioate <=> 2-Hydroxyhepta-2,4-dienedioate + CO2 (R04380, EC 4.1.1.68). Catalysed by 5-oxopent-3-ene-1,2,5-tricarboxylate decarboxylase / 2-hydroxyhepta-2,4-diene-1,7-dioate isomerase: hpaG1 (Pmu_17950), hpaG2 (Pmu_17960).
(5) 2-Hydroxyhepta-2,4-dienedioate <=> 2-Oxohept-3-enedioate. 2-Oxohept-3-enedioate <=> 2-Hydroxyhepta-2,4-dienedioate (R04134, EC 5.3.3.-). Catalysed by 5-oxopent-3-ene-1,2,5-tricarboxylate decarboxylase / 2-hydroxyhepta-2,4-diene-1,7-dioate isomerase: hpaG1, hpaG2.

[Molybdenum cofactor biosynthesis, GTP => molybdenum cofactor (module M00880, complete in this genome)]
(1) GTP <=> (8S)-3',8-Cyclo-7,8-dihydroguanosine 5'-triphosphate. GTP + S-Adenosyl-L-methionine + Reduced acceptor <=> (8S)-3',8-Cyclo-7,8-dihydroguanosine 5'-triphosphate + 5'-Deoxyadenosine + L-Methionine + Acceptor (R09394, EC 4.1.99.22). Catalysed by GTP 3',8-cyclase: moaA (Pmu_06920).
(2) (8S)-3',8-Cyclo-7,8-dihydroguanosine 5'-triphosphate <=> Precursor Z. (8S)-3',8-Cyclo-7,8-dihydroguanosine 5'-triphosphate + H2O <=> Precursor Z + Diphosphate (R11372, EC 4.6.1.17). Catalysed by cyclic pyranopterin monophosphate synthase: moaC (Pmu_06910).
(3) Precursor Z <=> Molybdopterin. Precursor Z + 2 Thiocarboxy-[sulfur-carrier protein] <=> Molybdopterin + 2 Sulfur-carrier protein (R09395, EC 2.8.1.12). Catalysed by molybdopterin synthase catalytic subunit: moaE (Pmu_06890).
(4) Molybdopterin <=> Adenylated molybdopterin. ATP + Molybdopterin <=> Diphosphate + Adenylated molybdopterin (R09726, EC 2.7.7.75). Catalysed by molybdopterin adenylyltransferase: mog (Pmu_13410).
(5) Adenylated molybdopterin <=> Molybdoenzyme molybdenum cofactor. Adenylated molybdopterin + Molybdate <=> Molybdoenzyme molybdenum cofactor + AMP + H2O (R09735, EC 2.10.1.1). Catalysed by molybdopterin molybdotransferase: moeA (Pmu_07640).

[Adenine ribonucleotide biosynthesis, IMP => ADP,ATP (module M00049, complete in this genome)]
(1) IMP <=> N6-(1,2-Dicarboxyethyl)-AMP. GTP + IMP + L-Aspartate <=> GDP + Orthophosphate + N6-(1,2-Dicarboxyethyl)-AMP (R01135, EC 6.3.4.4). Catalysed by adenylosuccinate synthase: purA (Pmu_02370).
(2) N6-(1,2-Dicarboxyethyl)-AMP <=> AMP. N6-(1,2-Dicarboxyethyl)-AMP <=> Fumarate + AMP (R01083, EC 4.3.2.2). Catalysed by adenylosuccinate lyase: purB.
(3) AMP <=> ADP. ATP + AMP <=> 2 ADP (R00127, EC 2.7.4.3). Catalysed by adenylate kinase: adk (Pmu_10240).
(4) ADP <=> ATP. ATP + NDP <=> ADP + Nucleoside triphosphate (R00331, EC 2.7.4.6). Catalysed by nucleoside-diphosphate kinase: ndk.

[CMP-KDO biosynthesis, ribulose-5P => CMP-KDO (module M00063, complete in this genome)]
(1) D-Ribulose 5-phosphate <=> D-Arabinose 5-phosphate. D-Arabinose 5-phosphate <=> D-Ribulose 5-phosphate (R01530, EC 5.3.1.13). Catalysed by arabinose-5-phosphate isomerase: Pmu_05870.
(2) D-Arabinose 5-phosphate <=> 3-Deoxy-D-manno-octulosonate 8-phosphate. 3-Deoxy-D-manno-octulosonate 8-phosphate + Orthophosphate <=> Phosphoenolpyruvate + D-Arabinose 5-phosphate + H2O (R03254, EC 2.5.1.55). Catalysed by 2-dehydro-3-deoxyphosphooctonate aldolase (KDO 8-P synthase): kdsA (Pmu_06240).
(3) 3-Deoxy-D-manno-octulosonate 8-phosphate <=> 3-Deoxy-D-manno-octulosonate. 3-Deoxy-D-manno-octulosonate 8-phosphate + H2O <=> 3-Deoxy-D-manno-octulosonate + Orthophosphate (R03350, EC 3.1.3.45). Catalysed by 3-deoxy-D-manno-octulosonate 8-phosphate phosphatase (KDO 8-P phosphatase): Pmu_05860.
(4) 3-Deoxy-D-manno-octulosonate <=> CMP-3-deoxy-D-manno-octulosonate. CTP + 3-Deoxy-D-manno-octulosonate <=> Diphosphate + CMP-3-deoxy-D-manno-octulosonate (R03351, EC 2.7.7.38). Catalysed by 3-deoxy-manno-octulosonate cytidylyltransferase (CMP-KDO synthetase): kdsB (Pmu_09440).

[Galactose degradation, Leloir pathway, galactose => alpha-D-glucose-1P (module M00632, complete in this genome)]
(1) D-Galactose <=> alpha-D-Galactose (R10619, EC 5.1.3.3). Catalysed by aldose 1-epimerase: galM (Pmu_01260).
(2) alpha-D-Galactose <=> alpha-D-Galactose 1-phosphate. ATP + alpha-D-Galactose <=> ADP + alpha-D-Galactose 1-phosphate (R01092, EC 2.7.1.6). Catalysed by galactokinase: galK (Pmu_01250).
(3) alpha-D-Galactose 1-phosphate + UDP-glucose <=> UDP-alpha-D-galactose + D-Glucose 1-phosphate. UDP-glucose + alpha-D-Galactose 1-phosphate <=> D-Glucose 1-phosphate + UDP-alpha-D-galactose (R00955, EC 2.7.7.12). Catalysed by UDPglucose--hexose-1-phosphate uridylyltransferase: galT (Pmu_01240).
(4) UDP-alpha-D-galactose <=> UDP-glucose. UDP-glucose <=> UDP-alpha-D-galactose (R00291, EC 5.1.3.2). Catalysed by UDP-glucose 4-epimerase: galE (Pmu_10220).

[Leucine biosynthesis, 2-oxoisovalerate => 2-oxoisocaproate (module M00432, complete in this genome)]
(1) 3-Methyl-2-oxobutanoic acid + Acetyl-CoA <=> alpha-Isopropylmalate. alpha-Isopropylmalate + CoA <=> Acetyl-CoA + 3-Methyl-2-oxobutanoic acid + H2O (R01213, EC 2.3.3.13). Catalysed by 2-isopropylmalate synthase: leuA (Pmu_13810).
(2) alpha-Isopropylmalate => (2R,3S)-3-Isopropylmalate. alpha-Isopropylmalate <=> 2-Isopropylmaleate + H2O (R03968, EC 4.2.1.33). Catalysed by 3-isopropylmalate/(R)-2-methylmalate dehydratase large subunit: leuC (Pmu_13830); 3-isopropylmalate/(R)-2-methylmalate dehydratase small subunit: leuD (Pmu_13850). Then: (2R,3S)-3-Isopropylmalate <=> 2-Isopropylmaleate + H2O (R04001, EC 4.2.1.33). Catalysed by 3-isopropylmalate/(R)-2-methylmalate dehydratase large subunit: leuC; 3-isopropylmalate/(R)-2-methylmalate dehydratase small subunit: leuD.
(3) (2R,3S)-3-Isopropylmalate <=> 4-Methyl-2-oxopentanoate. (2R,3S)-3-Isopropylmalate + NAD+ <=> (2S)-2-Isopropyl-3-oxosuccinate + NADH + H+ (R04426, EC 1.1.1.85). Catalysed by 3-isopropylmalate dehydrogenase: leuB (Pmu_13820). Then: 4-Methyl-2-oxopentanoate + CO2 <=> (2S)-2-Isopropyl-3-oxosuccinate (R01652). Non-enzymatic.

[Fatty acid biosynthesis, initiation (module M00082, complete in this genome)]
(1) Acetyl-CoA <=> Malonyl-CoA. ATP + Acetyl-CoA + HCO3- <=> ADP + Orthophosphate + Malonyl-CoA (R00742, EC 6.4.1.2). Catalysed by acetyl-CoA carboxylase, biotin carboxylase subunit: accC (Pmu_00640); acetyl-CoA carboxylase carboxyl transferase subunit alpha: accA (Pmu_10160); acetyl-CoA carboxylase carboxyl transferase subunit beta: accD (Pmu_07030); acetyl-CoA carboxylase biotin carboxyl carrier protein: accB (Pmu_00630).
(2) Malonyl-CoA <=> Malonyl-[acyl-carrier protein]. Malonyl-CoA + Acyl-carrier protein <=> CoA + Malonyl-[acyl-carrier protein] (R01626, EC 2.3.1.39). Catalysed by [acyl-carrier-protein] S-malonyltransferase: fabD (Pmu_14180).
(3) From the substrate of step 1: Acetyl-CoA <=> Acetyl-[acyl-carrier protein]. Reaction R01624. No gene is listed for this step.
(4) Acetyl-[acyl-carrier protein] + Malonyl-[acyl-carrier protein] <=> Acetoacetyl-[acp]. Reaction R04355 (fabB), as in step 1 of module M00083.
* Alternative to steps 3-4: Acetyl-CoA + Malonyl-[acyl-carrier protein] <=> Acetoacetyl-[acp]. Acetyl-CoA + Malonyl-[acyl-carrier protein] <=> Acetoacetyl-[acp] + CoA + CO2 (R10707, EC 2.3.1.180). Catalysed by 3-oxoacyl-[acyl-carrier-protein] synthase III: fabH (Pmu_14190).

[Glycogen biosynthesis, glucose-1P => glycogen/starch (module M00854, complete in this genome)]
(1) D-Glucose 1-phosphate <=> UDP-glucose. UTP + D-Glucose 1-phosphate <=> Diphosphate + UDP-glucose (R00289, EC 2.7.7.9). Catalysed by UTP--glucose-1-phosphate uridylyltransferase: galU (Pmu_19500).
(2) UDP-glucose <=> Amylose. Reaction R00292. No gene is listed for this step.
(3) From the substrate of step 1: D-Glucose 1-phosphate <=> ADP-glucose. ATP + D-Glucose 1-phosphate <=> Diphosphate + ADP-glucose (R00948, EC 2.7.7.27). Catalysed by glucose-1-phosphate adenylyltransferase: glgC (Pmu_06090).
(4) ADP-glucose <=> Amylose. ADP-glucose + Amylose <=> ADP + Amylose (R02421, EC 2.4.1.21). Catalysed by starch synthase: glgA (Pmu_06100).
(5) Amylose <=> Starch (R02110, EC 2.4.1.18). Catalysed by 1,4-alpha-glucan branching enzyme: glgB (Pmu_06070).

[Lipoic acid biosynthesis, plants and bacteria, octanoyl-ACP => dihydrolipoyl-E2/H (module M00881, complete in this genome)]
(1) Octanoyl-[acp] <=> [Lipoyl-carrier protein E2]-N6-octanoyl-L-lysine. Octanoyl-[acp] + Lipoyl-carrier protein E2 <=> [Lipoyl-carrier protein E2]-N6-octanoyl-L-lysine + Acyl-carrier protein (R12427, EC 2.3.1.181). Catalysed by lipoyl(octanoyl) transferase: lipB (Pmu_14030).
(2) [Lipoyl-carrier protein E2]-N6-octanoyl-L-lysine <=> Enzyme N6-(dihydrolipoyl)lysine. [Lipoyl-carrier protein E2]-N6-octanoyl-L-lysine + [Fe-S] cluster scaffold protein carrying a [4Fe-4S]2+ cluster + 2 S-Adenosyl-L-methionine + 2 Reduced [2Fe-2S] ferredoxin + 8 H+ <=> Enzyme N6-(dihydrolipoyl)lysine + [Fe-S] cluster scaffold protein + 2 Hydrogen sulfide + 4 Fe2+ + 2 L-Methionine + 2 5'-Deoxyadenosine + 2 Oxidized [2Fe-2S] ferredoxin (R12423, EC 2.8.1.8). Catalysed by lipoyl synthase: lipA (Pmu_14020).
(3) From the substrate of step 1: Octanoyl-[acp] <=> [Glycine cleavage system H]-N6-octanoyl-L-lysine. Octanoyl-[acp] + Glycine cleavage system H <=> [Glycine cleavage system H]-N6-octanoyl-L-lysine + Acyl-carrier protein (R12428, EC 2.3.1.181). Catalysed by lipoyl(octanoyl) transferase: lipB.
(4) [Glycine cleavage system H]-N6-octanoyl-L-lysine <=> Dihydrolipoylprotein. [Glycine cleavage system H]-N6-octanoyl-L-lysine + [Fe-S] cluster scaffold protein carrying a [4Fe-4S]2+ cluster + 2 S-Adenosyl-L-methionine + 2 Reduced [2Fe-2S] ferredoxin + 8 H+ <=> Dihydrolipoylprotein + [Fe-S] cluster scaffold protein + 2 Hydrogen sulfide + 4 Fe2+ + 2 L-Methionine + 2 5'-Deoxyadenosine + 2 Oxidized [2Fe-2S] ferredoxin (R12424, EC 2.8.1.8). Catalysed by lipoyl synthase: lipA.

[Thiamine salvage pathway, HMP/HET => TMP (module M00899, complete in this genome)]
(1) 5-(2-Hydroxyethyl)-4-methylthiazole <=> 4-Methyl-5-(2-phosphooxyethyl)thiazole. ATP + 5-(2-Hydroxyethyl)-4-methylthiazole <=> ADP + 4-Methyl-5-(2-phosphooxyethyl)thiazole (R04448, EC 2.7.1.50). Catalysed by hydroxyethylthiazole kinase: thiM (Pmu_19220).
(2) New starting compound: 4-Amino-5-hydroxymethyl-2-methylpyrimidine <=> 4-Amino-2-methyl-5-(phosphooxymethyl)pyrimidine. ATP + 4-Amino-5-hydroxymethyl-2-methylpyrimidine <=> ADP + 4-Amino-2-methyl-5-(phosphooxymethyl)pyrimidine (R03471, EC 2.7.1.49). Catalysed by hydroxymethylpyrimidine/phosphomethylpyrimidine kinase: thiD (Pmu_19210).
(3) 4-Amino-2-methyl-5-(phosphooxymethyl)pyrimidine <=> 4-Amino-5-hydroxymethyl-2-methylpyrimidine diphosphate. ATP + 4-Amino-2-methyl-5-(phosphooxymethyl)pyrimidine <=> ADP + 4-Amino-5-hydroxymethyl-2-methylpyrimidine diphosphate (R04509, EC 2.7.4.7). Catalysed by hydroxymethylpyrimidine/phosphomethylpyrimidine kinase: thiD.
(4) 4-Amino-5-hydroxymethyl-2-methylpyrimidine diphosphate + 4-Methyl-5-(2-phosphooxyethyl)thiazole <=> Thiamin monophosphate. 4-Amino-5-hydroxymethyl-2-methylpyrimidine diphosphate + 4-Methyl-5-(2-phosphooxyethyl)thiazole <=> Diphosphate + Thiamin monophosphate (R03223, EC 2.5.1.3). Catalysed by thiamine-phosphate pyrophosphorylase: thiE (Pmu_19200).

[Serine biosynthesis, glycerate-3P => serine (module M00020, complete in this genome)]
(1) 3-Phospho-D-glycerate <=> 3-Phosphonooxypyruvate. 3-Phospho-D-glycerate + NAD+ <=> 3-Phosphonooxypyruvate + NADH + H+ (R01513, EC 1.1.1.95). Catalysed by D-3-phosphoglycerate dehydrogenase / 2-oxoglutarate reductase: serA (Pmu_21070).
(2) 3-Phosphonooxypyruvate <=> O-Phospho-L-serine. O-Phospho-L-serine + 2-Oxoglutarate <=> 3-Phosphonooxypyruvate + L-Glutamate (R04173, EC 2.6.1.52). Catalysed by phosphoserine aminotransferase: serC (Pmu_09220).
(3) O-Phospho-L-serine <=> L-Serine. O-Phospho-L-serine + H2O <=> L-Serine + Orthophosphate (R00582, EC 3.1.3.3). Catalysed by phosphoserine phosphatase: serB (Pmu_21220).

[Proline biosynthesis, glutamate => proline (module M00015, complete in this genome)]
(1) L-Glutamate <=> L-Glutamyl 5-phosphate. ATP + L-Glutamate <=> ADP + L-Glutamyl 5-phosphate (R00239, EC 2.7.2.11). Catalysed by glutamate 5-kinase: proB (Pmu_14380).
(2) L-Glutamyl 5-phosphate <=> L-Glutamate 5-semialdehyde. L-Glutamate 5-semialdehyde + Orthophosphate + NADP+ <=> L-Glutamyl 5-phosphate + NADPH + H+ (R03313, EC 1.2.1.41). Catalysed by glutamate-5-semialdehyde dehydrogenase: proA (Pmu_02390).
(3) L-Glutamate 5-semialdehyde <=> (S)-1-Pyrroline-5-carboxylate. L-Glutamate 5-semialdehyde <=> (S)-1-Pyrroline-5-carboxylate + H2O (R03314). Non-enzymatic.
(4) (S)-1-Pyrroline-5-carboxylate <=> L-Proline. L-Proline + NADP+ <=> (S)-1-Pyrroline-5-carboxylate + NADPH + H+ (R01251, EC 1.5.1.2). Catalysed by pyrroline-5-carboxylate reductase: proC (Pmu_12240).

[Phosphatidylethanolamine (PE) biosynthesis, PA => PS => PE (module M00093, complete in this genome)]
(1) Phosphatidate <=> CDP-diacylglycerol. CTP + Phosphatidate <=> Diphosphate + CDP-diacylglycerol (R01799, EC 2.7.7.41). Catalysed by phosphatidate cytidylyltransferase: ynbB (Pmu_13420), cdsA (Pmu_13540).
(2) CDP-diacylglycerol <=> Phosphatidylserine. CDP-diacylglycerol + L-Serine <=> CMP + Phosphatidylserine (R01800, EC 2.7.8.8). Catalysed by CDP-diacylglycerol---serine O-phosphatidyltransferase: pssA (Pmu_14780).
(3) Phosphatidylserine <=> Phosphatidylethanolamine. Phosphatidylserine <=> Phosphatidylethanolamine + CO2 (R02055, EC 4.1.1.65). Catalysed by phosphatidylserine decarboxylase: psd (Pmu_14340).

[Arginine biosynthesis, ornithine => arginine (module M00844, complete in this genome)]
(1) Carbamoyl phosphate + L-Ornithine <=> L-Citrulline. Carbamoyl phosphate + L-Ornithine <=> Orthophosphate + L-Citrulline (R01398, EC 2.1.3.3). Catalysed by ornithine carbamoyltransferase: argF (Pmu_08880).
(2) L-Citrulline + L-Aspartate <=> N-(L-Arginino)succinate. ATP + L-Citrulline + L-Aspartate <=> AMP + Diphosphate + N-(L-Arginino)succinate (R01954, EC 6.3.4.5). Catalysed by argininosuccinate synthase: argG (Pmu_08950).
(3) N-(L-Arginino)succinate <=> L-Arginine + Fumarate. N-(L-Arginino)succinate <=> Fumarate + L-Arginine (R01086, EC 4.3.2.1). Catalysed by argininosuccinate lyase: argH (Pmu_00310).

[Cysteine biosynthesis, serine => cysteine (module M00021, complete in this genome)]
(1) L-Serine <=> O-Acetyl-L-serine. L-Serine + Acetyl-CoA <=> O-Acetyl-L-serine + CoA (R00586, EC 2.3.1.30). Catalysed by serine O-acetyltransferase: cysE (Pmu_16820).
(2) O-Acetyl-L-serine + Hydrogen sulfide <=> L-Cysteine. O-Acetyl-L-serine + Hydrogen sulfide <=> L-Cysteine + Acetate (R00897, EC 2.5.1.47). Catalysed by cysteine synthase: cysK (Pmu_20850).

[Phosphate acetyltransferase-acetate kinase pathway, acetyl-CoA => acetate (module M00579, complete in this genome)]
(1) Acetyl-CoA <=> Acetyl phosphate. Acetyl-CoA + Orthophosphate <=> CoA + Acetyl phosphate (R00230, EC 2.3.1.8). Catalysed by phosphate acetyltransferase: pta (Pmu_07710).
(2) Acetyl phosphate <=> Acetate. ATP + Acetate <=> ADP + Acetyl phosphate (R00315, EC 2.7.2.1). Catalysed by acetate kinase: ackA (Pmu_07700).

[Proline degradation, proline => glutamate (module M00970, complete in this genome)]
(1) L-Proline <=> (S)-1-Pyrroline-5-carboxylate. L-Proline + Quinone <=> (S)-1-Pyrroline-5-carboxylate + Hydroquinone (R01253, EC 1.5.5.2). Catalysed by RHH-type transcriptional regulator, proline utilization regulon repressor / proline dehydrogenase / delta 1-pyrroline-5-carboxylate dehydrogenase: putA (Pmu_06560).
(2) (S)-1-Pyrroline-5-carboxylate <=> L-Glutamate 5-semialdehyde. L-Glutamate 5-semialdehyde <=> (S)-1-Pyrroline-5-carboxylate + H2O (R03314). Non-enzymatic.
(3) L-Glutamate 5-semialdehyde <=> L-Glutamate. L-Glutamate 5-semialdehyde + NADP+ + H2O <=> L-Glutamate + NADPH + H+ (R13148, EC 1.2.1.88). Catalysed by RHH-type transcriptional regulator, proline utilization regulon repressor / proline dehydrogenase / delta 1-pyrroline-5-carboxylate dehydrogenase: putA.

[Glycolysis (Embden-Meyerhof pathway), glucose => pyruvate (module M00001, partly present)]
(1) alpha-D-Glucose <=> alpha-D-Glucose 6-phosphate. Reaction R01786 or R02189 or R09085. No gene is listed for this step.
(2) alpha-D-Glucose 6-phosphate <=> D-Fructose 6-phosphate. Reaction R13199 (pgi), as in step 9 of module M00004.
(3) D-Fructose 6-phosphate <=> D-Fructose 1,6-bisphosphate. ATP + D-Fructose 6-phosphate <=> ADP + D-Fructose 1,6-bisphosphate (R00756, EC 2.7.1.11). Catalysed by 6-phosphofructokinase 1: pfkA (Pmu_12510).
(4) D-Fructose 1,6-bisphosphate <=> Glycerone phosphate + D-Glyceraldehyde 3-phosphate. Reaction R01068 (fba, fbaA), as in step 7 of module M00003.
(5) Glycerone phosphate <=> D-Glyceraldehyde 3-phosphate. Reaction R01015 (tpiA1, tpiA2), as in step 6 of module M00003.
(6) D-Glyceraldehyde 3-phosphate <=> 3-Phospho-D-glyceroyl phosphate. Reaction R01061 (gapA), as in step 5 of module M00003.
(7) 3-Phospho-D-glyceroyl phosphate <=> 3-Phospho-D-glycerate. Reaction R01512 (pgk), as in step 4 of module M00003.
(8) 3-Phospho-D-glycerate <=> 2-Phospho-D-glycerate. Reaction R01518 (gpmA), as in step 3 of module M00003.
(9) 2-Phospho-D-glycerate <=> Phosphoenolpyruvate. Reaction R00658 (eno), as in step 2 of module M00003.
(10) Phosphoenolpyruvate <=> Pyruvate. ATP + Pyruvate <=> ADP + Phosphoenolpyruvate (R00200, EC 2.7.1.40). Catalysed by pyruvate kinase: pykA (Pmu_07200).

[C5 isoprenoid biosynthesis, non-mevalonate pathway (module M00096, partly present)]
(1) D-Glyceraldehyde 3-phosphate + Pyruvate <=> 1-Deoxy-D-xylulose 5-phosphate. Pyruvate + D-Glyceraldehyde 3-phosphate <=> 1-Deoxy-D-xylulose 5-phosphate + CO2 (R05636, EC 2.2.1.7). Catalysed by 1-deoxy-D-xylulose-5-phosphate synthase: dxs (Pmu_05960).
(2) 1-Deoxy-D-xylulose 5-phosphate <=> 2-C-Methyl-D-erythritol 4-phosphate. 2-C-Methyl-D-erythritol 4-phosphate + NADP+ <=> 1-Deoxy-D-xylulose 5-phosphate + NADPH + H+ (R05688, EC 1.1.1.267). Catalysed by 1-deoxy-D-xylulose-5-phosphate reductoisomerase: dxr (Pmu_13560).
(3) 2-C-Methyl-D-erythritol 4-phosphate <=> 4-(Cytidine 5'-diphospho)-2-C-methyl-D-erythritol. 2-C-Methyl-D-erythritol 4-phosphate + CTP <=> 4-(Cytidine 5'-diphospho)-2-C-methyl-D-erythritol + Diphosphate (R05633, EC 2.7.7.60). Catalysed by 2-C-methyl-D-erythritol 4-phosphate cytidylyltransferase: ispD (Pmu_18760).
(4) 4-(Cytidine 5'-diphospho)-2-C-methyl-D-erythritol <=> 2-Phospho-4-(cytidine 5'-diphospho)-2-C-methyl-D-erythritol. 4-(Cytidine 5'-diphospho)-2-C-methyl-D-erythritol + ATP <=> 2-Phospho-4-(cytidine 5'-diphospho)-2-C-methyl-D-erythritol + ADP (R05634, EC 2.7.1.148). Catalysed by 4-diphosphocytidyl-2-C-methyl-D-erythritol kinase: ispE (Pmu_10610).
(5) 2-Phospho-4-(cytidine 5'-diphospho)-2-C-methyl-D-erythritol <=> 2-C-Methyl-D-erythritol 2,4-cyclodiphosphate. 2-Phospho-4-(cytidine 5'-diphospho)-2-C-methyl-D-erythritol <=> 2-C-Methyl-D-erythritol 2,4-cyclodiphosphate + CMP (R05637, EC 4.6.1.12). Catalysed by 2-C-methyl-D-erythritol 2,4-cyclodiphosphate synthase: ispF (Pmu_18770).
(6) 2-C-Methyl-D-erythritol 2,4-cyclodiphosphate <=> 1-Hydroxy-2-methyl-2-butenyl 4-diphosphate. 2-C-Methyl-D-erythritol 2,4-cyclodiphosphate + 2 Reduced ferredoxin <=> 1-Hydroxy-2-methyl-2-butenyl 4-diphosphate + H2O + 2 Oxidized ferredoxin (R08689, EC 1.17.7.1). Catalysed by (E)-4-hydroxy-3-methylbut-2-enyl-diphosphate synthase: ispG (Pmu_13350). Alternatively: 1-Hydroxy-2-methyl-2-butenyl 4-diphosphate + H2O + Oxidized flavodoxin <=> 2-C-Methyl-D-erythritol 2,4-cyclodiphosphate + Reduced flavodoxin (R10859, EC 1.17.7.3). Catalysed by (E)-4-hydroxy-3-methylbut-2-enyl-diphosphate synthase: ispG.
(7) 1-Hydroxy-2-methyl-2-butenyl 4-diphosphate <=> Isopentenyl diphosphate. 1-Hydroxy-2-methyl-2-butenyl 4-diphosphate + 2 Reduced ferredoxin + 2 H+ <=> Isopentenyl diphosphate + 2 Oxidized ferredoxin + H2O (R05884, EC 1.17.7.4). Catalysed by 4-hydroxy-3-methylbut-2-en-1-yl diphosphate reductase: ispH (Pmu_21140).
(8) Isopentenyl diphosphate <=> Dimethylallyl diphosphate. Reaction R01123. No gene is listed for this step.

[Formaldehyde assimilation, serine pathway (module M00346, partly present)]
(1) Glycine <=> L-Serine. 5,10-Methylenetetrahydrofolate + Glycine + H2O <=> Tetrahydrofolate + L-Serine (R00945, EC 2.1.2.1). Catalysed by glycine hydroxymethyltransferase: glyA (Pmu_10840).
(2) L-Serine <=> Hydroxypyruvate. Reaction R00588. No gene is listed for this step.
(3) Hydroxypyruvate <=> D-Glycerate. D-Glycerate + NAD+ <=> Hydroxypyruvate + NADH + H+ (R01388, EC 1.1.1.29). Catalysed by glycerate dehydrogenase: Pmu_06250.
(4) D-Glycerate <=> 2-Phospho-D-glycerate. D-Glycerate + ATP <=> 2-Phospho-D-glycerate + ADP (R08572, EC 2.7.1.165). Catalysed by glycerate 2-kinase: glxK (Pmu_20280).
(5) 2-Phospho-D-glycerate <=> Phosphoenolpyruvate. Reaction R00658 (eno), as in step 2 of module M00003.
(6) Phosphoenolpyruvate <=> Oxaloacetate. Orthophosphate + Oxaloacetate <=> H2O + Phosphoenolpyruvate + CO2 (R00345, EC 4.1.1.31). Catalysed by phosphoenolpyruvate carboxylase: ppc (Pmu_06120).
(7) Oxaloacetate <=> (S)-Malate. Reaction R00342 (mdh), as in step 10 of module M00009.
(8) (S)-Malate <=> L-Malyl-CoA. Reaction R01256. No gene is listed for this step.
(9) L-Malyl-CoA <=> Glyoxylate. Reaction R00473. No gene is listed for this step.
(10) Glyoxylate <=> Glycine. Reaction R00588. No gene is listed for this step.

[Ascorbate degradation, ascorbate => D-xylulose-5P (module M00550, partly present)]
(1) Ascorbate <=> L-Ascorbate 6-phosphate. Protein N(pi)-phospho-L-histidine + Ascorbate <=> Protein histidine + L-Ascorbate 6-phosphate (R07671, EC 2.7.1.194). Catalysed by ascorbate PTS system EIIA or EIIAB component: ulaC (Pmu_08410); ascorbate PTS system EIIC component: ulaA (Pmu_08400).
(2) L-Ascorbate 6-phosphate <=> 3-Dehydro-L-gulonate 6-phosphate. L-Ascorbate 6-phosphate + H2O <=> 3-Dehydro-L-gulonate 6-phosphate (R07677, EC 3.1.1.-). Catalysed by L-ascorbate 6-phosphate lactonase: ulaG (Pmu_08390).
(3) 3-Dehydro-L-gulonate 6-phosphate <=> L-Xylulose 5-phosphate. 3-Dehydro-L-gulonate 6-phosphate + H+ <=> L-Xylulose 5-phosphate + CO2 (R07125, EC 4.1.1.85). Catalysed by 3-dehydro-L-gulonate-6-phosphate decarboxylase: sgbH1 (Pmu_08420), sgbH2 (Pmu_19060).
(4) L-Xylulose 5-phosphate <=> L-Ribulose 5-phosphate. L-Ribulose 5-phosphate <=> L-Xylulose 5-phosphate (R03244, EC 5.1.3.22). Catalysed by L-ribulose-5-phosphate 3-epimerase: sgbU (Pmu_19050).
(5) L-Ribulose 5-phosphate <=> D-Xylulose 5-phosphate (R05850, EC 5.1.3.4). Catalysed by L-ribulose-5-phosphate 4-epimerase: sgbE (Pmu_19040).

[Ornithine-ammonia cycle (module M00978, partly present)]
(1) Ammonia <=> L-Glutamine. ATP + L-Glutamate + Ammonia <=> ADP + Orthophosphate + L-Glutamine (R00253, EC 6.3.1.2). Catalysed by glutamine synthetase: glnA (Pmu_22150).
(2) L-Glutamine <=> Carbamoyl phosphate. 2 ATP + L-Glutamine + HCO3- + H2O <=> 2 ADP + Orthophosphate + L-Glutamate + Carbamoyl phosphate (R00575, EC 6.3.5.5). Catalysed by carbamoyl-phosphate synthase large subunit: carB (Pmu_17650); carbamoyl-phosphate synthase small subunit: carA (Pmu_17620).
(3) Carbamoyl phosphate <=> L-Citrulline. Reaction R01398 (argF), as in step 1 of module M00844.
(4) L-Citrulline <=> N-(L-Arginino)succinate. Reaction R01954 (argG), as in step 2 of module M00844.
(5) N-(L-Arginino)succinate <=> L-Arginine. Reaction R01086 (argH), as in step 3 of module M00844.
(6) L-Arginine <=> CO2 + Ammonia. Reaction R13308. No gene is listed for this step.

[De novo pyrimidine biosynthesis, glutamine (+ PRPP) => UMP (module M00051, partly present)]
(1) L-Glutamine <=> Carbamoyl phosphate. Reaction R00575 (carB, carA), as in step 2 of module M00978.
(2) Carbamoyl phosphate <=> N-Carbamoyl-L-aspartate. Reaction R01397. No gene is listed for this step.
(3) N-Carbamoyl-L-aspartate <=> (S)-Dihydroorotate. Reaction R01993. No gene is listed for this step.
(4) (S)-Dihydroorotate <=> Orotate. (S)-Dihydroorotate + Quinone <=> Orotate + Hydroquinone (R01868, EC 1.3.5.2). Catalysed by dihydroorotate dehydrogenase: pyrD (Pmu_06840).
(5) Orotate + 5-Phospho-alpha-D-ribose 1-diphosphate <=> Orotidine 5'-phosphate. Orotidine 5'-phosphate + Diphosphate <=> Orotate + 5-Phospho-alpha-D-ribose 1-diphosphate (R01870, EC 2.4.2.10). Catalysed by orotate phosphoribosyltransferase: pyrE (Pmu_14570).
(6) Orotidine 5'-phosphate <=> UMP. Orotidine 5'-phosphate <=> UMP + CO2 (R00965, EC 4.1.1.23). Catalysed by orotidine-5'-phosphate decarboxylase: pyrF (Pmu_08780).

[Glucuronate degradation, glucuronate => pyruvate + glyceraldehyde-3P (module M00061, partly present)]
(1) D-Glucuronate <=> D-Fructuronate (R01482, EC 5.3.1.12). Catalysed by glucuronate isomerase: uxaC (Pmu_16080).
(2) D-Fructuronate <=> D-Mannonate. Reaction R02454. No gene is listed for this step.
(3) D-Mannonate <=> 2-Dehydro-3-deoxy-D-gluconate. D-Mannonate <=> 2-Dehydro-3-deoxy-D-gluconate + H2O (R05606, EC 4.2.1.8). Catalysed by mannonate dehydratase: uxuA (Pmu_16010).
(4) 2-Dehydro-3-deoxy-D-gluconate <=> 2-Dehydro-3-deoxy-6-phospho-D-gluconate. ATP + 2-Dehydro-3-deoxy-D-gluconate <=> ADP + 2-Dehydro-3-deoxy-6-phospho-D-gluconate (R01541, EC 2.7.1.45). Catalysed by 2-dehydro-3-deoxygluconokinase: kdgK (Pmu_16090).
(5) 2-Dehydro-3-deoxy-6-phospho-D-gluconate <=> Pyruvate + D-Glyceraldehyde 3-phosphate. 2-Dehydro-3-deoxy-6-phospho-D-gluconate <=> D-Glyceraldehyde 3-phosphate + Pyruvate (R05605, EC 4.1.2.14). Catalysed by 2-dehydro-3-deoxyphosphogluconate aldolase / (4S)-4-hydroxy-2-oxoglutarate aldolase: eda1 (Pmu_02270), eda2 (Pmu_16100).

[Adenine ribonucleotide degradation, AMP => Urate (module M00958, partly present)]
(1) AMP <=> IMP. Reaction R00181. No gene is listed for this step.
(2) IMP <=> Inosine. IMP + H2O <=> Inosine + Orthophosphate (R01126, EC 3.1.3.5, 3.1.3.-). Catalysed by 5'/3'-nucleotidase: surE (Pmu_18800); GMP/IMP 5'-nucleotidase: yrfG (Pmu_18070).
(3) From the substrate of step 1: AMP <=> Adenosine. AMP + H2O <=> Adenosine + Orthophosphate (R00183, EC 3.1.3.5). Catalysed by 5'/3'-nucleotidase: surE.
(4) Adenosine <=> Inosine. Adenosine + H2O <=> Inosine + Ammonia (R01560, EC 3.5.4.4). Catalysed by purine-nucleoside/S-methyl-5'-thioadenosine phosphorylase / adenosine deaminase: Pmu_20590.
(5) Inosine <=> Hypoxanthine. Inosine + Orthophosphate <=> Hypoxanthine + alpha-D-Ribose 1-phosphate (R01863, EC 2.4.2.1). Catalysed by purine-nucleoside phosphorylase: deoD (Pmu_19520); purine-nucleoside/S-methyl-5'-thioadenosine phosphorylase / adenosine deaminase: Pmu_20590.
(6) Hypoxanthine <=> Xanthine. Reaction R01768 or R01769. No gene is listed for this step.
(7) Xanthine <=> Urate. Reaction R02103 or R02107. No gene is listed for this step.

[Phenylalanine biosynthesis, chorismate => phenylpyruvate => phenylalanine (module M00024, partly present)]
(1) Chorismate <=> Prephenate (R01715, EC 5.4.99.5). Catalysed by chorismate mutase / prephenate dehydratase: pheA (Pmu_11630); chorismate mutase / prephenate dehydrogenase: tyrA (Pmu_07310).
(2) Prephenate <=> Phenylpyruvate. Prephenate <=> Phenylpyruvate + H2O + CO2 (R01373, EC 4.2.1.51). Catalysed by chorismate mutase / prephenate dehydratase: pheA.
(3) Phenylpyruvate <=> L-Phenylalanine. L-Phenylalanine + 2-Oxoglutarate <=> Phenylpyruvate + L-Glutamate (R00694, EC 2.6.1.1, 2.6.1.9). Catalysed by aspartate aminotransferase: aspC (Pmu_06880); histidinol-phosphate aminotransferase: hisC1, hisC2.

[Tyrosine biosynthesis, chorismate => HPP => tyrosine (module M00025, partly present)]
(1) Chorismate <=> Prephenate. Reaction R01715 (pheA, tyrA), as in step 1 of module M00024.
(2) Prephenate <=> 3-(4-Hydroxyphenyl)pyruvate. Prephenate + NAD+ <=> 3-(4-Hydroxyphenyl)pyruvate + CO2 + NADH + H+ (R01728, EC 1.3.1.12). Catalysed by chorismate mutase / prephenate dehydrogenase: tyrA.
(3) 3-(4-Hydroxyphenyl)pyruvate <=> L-Tyrosine. L-Tyrosine + 2-Oxoglutarate <=> 3-(4-Hydroxyphenyl)pyruvate + L-Glutamate (R00734, EC 2.6.1.1, 2.6.1.9). Catalysed by aspartate aminotransferase: aspC; histidinol-phosphate aminotransferase: hisC1, hisC2.

[C1-unit interconversion, prokaryotes (module M00140, partly present)]
(1) Tetrahydrofolate <=> 5,10-Methylenetetrahydrofolate. Reaction R00945 (glyA), as in step 1 of module M00346.
